One subsystem of mitoMAP (conservative Mouse-GEM GPR patch) (james-os/Metabolic-pipeline), a genome-scale metabolic model of Mus musculus: 19 reactions.

reaction | equation | compartment | EC | gene rule | PMID
r0899 Beta-alanine | beta-Alanine [cytosol] → beta-Alanine [external] | several | - | - | - Closed in the default model.
FE2t iron (II) transport | Fe2 [external] ⇌ Fe2 [cytosol] | several | - | - | -
H2Ot H2O transport via diffusion | H2O [external] ⇌ H2O [cytosol] | several | - | - | -
Hct mitoMap Proton escape - cytosolic | H [external] ⇌ H [cytosol] | several | - | - | -
Hmt mitoMap Proton escape - mitochondrial | H [external] ⇌ H [mitochondrion] | several | - | - | -
SO3t mitoMap Sulfite | Sulfite [external] ⇌ Sulfite [cytosol] | several | - | - | -
TSULt mitoMap Thiosulfate | Thiosulfate [external] ⇌ Thiosulfate [cytosol] | several | - | - | -
r0940 hydrogen sulfide | Hydrogen sulfide [cytosol] ⇌ Hydrogen sulfide [external] | several | - | - | -
CYANt Cyanide transport via diffusion (extracellular to cytosol) | Cyanide ion [external] ⇌ Cyanide ion [cytosol] | several | - | - | -
TCYNTt Thiocyanate | Thiocyanate [cytosol] ⇌ Thiocyanate [external] | several | - | - | -
r1423 Phosphate facilitated diffusion | Orthophosphate [cytosol] ⇌ Orthophosphate [external] | several | - | - | -
FORt mitoMap Formate | Formate [cytosol] → Formate [external] | several | - | - | -
FOLt mitoMap Folate | Folate [external] → Folate [cytosol] | several | - | - | -
NADHt mitoMap NADH pool | NADH [external] → NADH [cytosol] | several | - | - | - Closed in the default model.
NADt mitoMap NAD+ pool | NAD [external] → NAD [cytosol] | several | - | - | - Closed in the default model.
NADHtm mitoMap NADH pool mitochondrial | NADH [external] → NADH [mitochondrion] | several | - | - | - Closed in the default model.
NADtm mitoMap NAD+ pool mitochondrial | NAD [external] → NAD [mitochondrion] | several | - | - | - Closed in the default model.
COt CO transporter via diffusion | CO [cytosol] ⇌ CO [external] | several | - | - | -
NOt NO transport (diffusion) | Nitric oxide [external] ⇌ Nitric oxide [cytosol] | several | - | - | -

Subsystem: Boundary Conditions - Misc